# Aminoacyl-tRNA biosynthesis - Arthrobacter sp. ATCC 21022
KEGG pathway arz00970
Organism: Arthrobacter sp. ATCC 21022 (Prokaryotes > Bacteria > Actinomycetota > Paenarthrobacter)
Derived from the reference map by orthology, which does not show that the pathway is active here.
Only part of this genome's gene assignments is listed here.
Class: Genetic Information Processing > Translation

## Reactions
- L-Tyrosine => L-Tyrosyl-tRNA(Tyr). ATP + L-Tyrosine + tRNA(Tyr) <=> AMP + Diphosphate + L-Tyrosyl-tRNA(Tyr) (R02918, EC 6.1.1.1). Catalysed by tyrosyl-tRNA synthetase: AUT26_07210.
- L-Alanine => L-Alanyl-tRNA. ATP + L-Alanine + tRNA(Ala) <=> AMP + Diphosphate + L-Alanyl-tRNA (R03038, EC 6.1.1.7). Catalysed by alanyl-tRNA synthetase: AUT26_11260.
- L-Arginine => L-Arginyl-tRNA(Arg). ATP + L-Arginine + tRNA(Arg) <=> AMP + Diphosphate + L-Arginyl-tRNA(Arg) (R03646, EC 6.1.1.19). Catalysed by arginyl-tRNA synthetase: AUT26_12870.
- L-Asparaginyl-tRNA(Asn) => L-Aspartyl-tRNA(Asn). L-Asparaginyl-tRNA(Asn) + L-Glutamate + Orthophosphate + ADP <=> L-Aspartyl-tRNA(Asn) + L-Glutamine + ATP + H2O (R04212, EC 6.3.5.6). Catalysed by aspartyl-tRNA(Asn)/glutamyl-tRNA(Gln) amidotransferase subunit A: AUT26_06325; aspartyl-tRNA(Asn)/glutamyl-tRNA(Gln) amidotransferase subunit B: AUT26_06330; aspartyl-tRNA(Asn)/glutamyl-tRNA(Gln) amidotransferase subunit C: AUT26_06320.
- L-Cysteine => L-Cysteinyl-tRNA(Cys). ATP + L-Cysteine + tRNA(Cys) <=> AMP + Diphosphate + L-Cysteinyl-tRNA(Cys) (R03650, EC 6.1.1.16). Catalysed by cysteinyl-tRNA synthetase: AUT26_03825.
- Glutaminyl-tRNA => L-Glutamyl-tRNA(Gln). Glutaminyl-tRNA + L-Glutamate + Orthophosphate + ADP <=> L-Glutamyl-tRNA(Gln) + L-Glutamine + ATP + H2O (R03905, EC 6.3.5.7). Catalysed by aspartyl-tRNA(Asn)/glutamyl-tRNA(Gln) amidotransferase subunit A: AUT26_06325; aspartyl-tRNA(Asn)/glutamyl-tRNA(Gln) amidotransferase subunit B: AUT26_06330; aspartyl-tRNA(Asn)/glutamyl-tRNA(Gln) amidotransferase subunit C: AUT26_06320.
- Glycine => Glycyl-tRNA(Gly). ATP + Glycine + tRNA(Gly) <=> AMP + Diphosphate + Glycyl-tRNA(Gly) (R03654, EC 6.1.1.14). Catalysed by glycyl-tRNA synthetase: AUT26_06465.
- L-Histidine => L-Histidyl-tRNA(His). ATP + L-Histidine + tRNA(His) <=> AMP + Diphosphate + L-Histidyl-tRNA(His) (R03655, EC 6.1.1.21). Catalysed by histidyl-tRNA synthetase: AUT26_11300.
- L-Isoleucine => L-Isoleucyl-tRNA(Ile). ATP + L-Isoleucine + tRNA(Ile) <=> AMP + Diphosphate + L-Isoleucyl-tRNA(Ile) (R03656, EC 6.1.1.5). Catalysed by isoleucyl-tRNA synthetase: ileS (AUT26_11735).
- L-Leucine => L-Leucyl-tRNA. ATP + L-Leucine + tRNA(Leu) <=> AMP + Diphosphate + L-Leucyl-tRNA (R03657, EC 6.1.1.4). Catalysed by leucyl-tRNA synthetase: AUT26_11100.
- L-Lysine => L-Lysyl-tRNA. ATP + L-Lysine + tRNA(Lys) <=> AMP + Diphosphate + L-Lysyl-tRNA (R03658, EC 6.1.1.6). Catalysed by lysyl-tRNA synthetase, class II: AUT26_00650.
- L-Methionine => L-Methionyl-tRNA. ATP + L-Methionine + tRNA(Met) <=> AMP + Diphosphate + L-Methionyl-tRNA (R03659, EC 6.1.1.10). Catalysed by methionyl-tRNA synthetase: AUT26_12375.
- L-Methionyl-tRNA + 10-Formyltetrahydrofolate <=> Tetrahydrofolate + N-Formylmethionyl-tRNA (R03940, EC 2.1.2.9). Catalysed by methionyl-tRNA formyltransferase: AUT26_08015.
- L-Phenylalanine => L-Phenylalanyl-tRNA(Phe). ATP + L-Phenylalanine + tRNA(Phe) <=> AMP + Diphosphate + L-Phenylalanyl-tRNA(Phe) (R03660, EC 6.1.1.20). Catalysed by phenylalanyl-tRNA synthetase alpha chain: AUT26_07130; phenylalanyl-tRNA synthetase beta chain: AUT26_07135.
- L-Proline => L-Prolyl-tRNA(Pro). ATP + L-Proline + tRNA(Pro) <=> AMP + Diphosphate + L-Prolyl-tRNA(Pro) (R03661, EC 6.1.1.15). Catalysed by prolyl-tRNA synthetase: AUT26_06795.
- L-Serine => L-Seryl-tRNA(Ser). ATP + L-Serine + tRNA(Ser) <=> AMP + Diphosphate + L-Seryl-tRNA(Ser) (R03662, EC 6.1.1.11). Catalysed by seryl-tRNA synthetase: AUT26_00410.
- L-Threonine => L-Threonyl-tRNA(Thr). ATP + L-Threonine + tRNA(Thr) <=> AMP + Diphosphate + L-Threonyl-tRNA(Thr) (R03663, EC 6.1.1.3). Catalysed by threonyl-tRNA synthetase: thrS (AUT26_11400).
- L-Tryptophan => L-Tryptophanyl-tRNA(Trp). ATP + L-Tryptophan + tRNA(Trp) <=> AMP + Diphosphate + L-Tryptophanyl-tRNA(Trp) (R03664, EC 6.1.1.2). Catalysed by tryptophanyl-tRNA synthetase: AUT26_05425.
- L-Valine => L-Valyl-tRNA(Val). ATP + L-Valine + tRNA(Val) <=> AMP + Diphosphate + L-Valyl-tRNA(Val) (R03665, EC 6.1.1.9). Catalysed by valyl-tRNA synthetase: valS (AUT26_11755).
- L-Aspartate => L-Aspartyl-tRNA(Asp). tRNA(Asp) + L-Aspartate + ATP <=> L-Aspartyl-tRNA(Asp) + Diphosphate + AMP (R05577, EC 6.1.1.12). Catalysed by aspartyl-tRNA synthetase: AUT26_11295.
- L-Glutamate => L-Glutamyl-tRNA(Glu). tRNA(Glu) + L-Glutamate + ATP <=> L-Glutamyl-tRNA(Glu) + Diphosphate + AMP (R05578, EC 6.1.1.17). Catalysed by glutamyl-tRNA synthetase: AUT26_12330, AUT26_18075.
- L-Serine => L-Seryl-tRNA(Sec). ATP + L-Serine + tRNA(Sec) <=> AMP + Diphosphate + L-Seryl-tRNA(Sec) (R08218, EC 6.1.1.11). Catalysed by seryl-tRNA synthetase: AUT26_00410.

## Other genes on the map
- AUT26_05895: tRNA-Gln [K14223]
- AUT26_00045: tRNA-Ile [K14227]
- AUT26_14980: tRNA-Tyr [K14236]
